A KEGG organism pathway
Organism: Pseudomonas benzopyrenica (Prokaryotes > Bacteria > other Gammaproteobacteria > Pseudomonas)
Genes are placed on KEGG's reference pathway by orthology. The organism may not use every step.
Only part of this genome's gene assignments is listed here. (part 2 of 6)

## Reaction sequence 10 (genes listed for only part of it)
6) N-Succinyl-2-L-amino-6-oxoheptanedioate <=> N-Succinyl-LL-2,6-diaminoheptanedioate. N-Succinyl-LL-2,6-diaminoheptanedioate + 2-Oxoglutarate <=> N-Succinyl-2-L-amino-6-oxoheptanedioate + L-Glutamate (R04475, EC 2.6.1.17). Catalysed by N-succinyldiaminopimelate aminotransferase: dapC (V6W80_06165).
7) N-Succinyl-LL-2,6-diaminoheptanedioate <=> LL-2,6-Diaminoheptanedioate. N-Succinyl-LL-2,6-diaminoheptanedioate + H2O <=> Succinate + LL-2,6-Diaminoheptanedioate (R02734, EC 3.5.1.18). Catalysed by succinyl-diaminopimelate desuccinylase: dapE (V6W80_05050).
8) LL-2,6-Diaminoheptanedioate <=> meso-2,6-Diaminoheptanedioate (R02735, EC 5.1.1.7). Catalysed by diaminopimelate epimerase: dapF (V6W80_22515).
9) meso-2,6-Diaminoheptanedioate <=> L-Lysine. Reaction R00451.

## Reaction sequence 11 (genes listed for only part of it)
1) Cob(II)yrinate a,c diamide <=> Adenosyl cobyrinate a,c diamide. 2 ATP + 2 Cob(II)yrinate a,c diamide + [Reduced NADPH---hemoprotein reductase] <=> 2 Triphosphate + 2 Adenosyl cobyrinate a,c diamide + [Oxidized NADPH---hemoprotein reductase] (R12184, EC 2.5.1.17). Catalysed by cob(I)alamin adenosyltransferase: cobO (V6W80_07175).
2) Adenosyl cobyrinate a,c diamide <=> Adenosyl cobyrinate hexaamide. Reaction R05225.
3) Adenosyl cobyrinate hexaamide <=> Adenosyl cobinamide. ATP + Adenosyl cobyrinate hexaamide + (R)-1-Aminopropan-2-ol <=> ADP + Orthophosphate + Adenosyl cobinamide (R07302, EC 6.3.1.10). Catalysed by cobalamin biosynthesis protein CobC: cobD (V6W80_07195); adenosylcobinamide-phosphate synthase: cbiB (V6W80_07190).
4) Adenosyl cobinamide <=> Adenosyl cobinamide phosphate. Adenosyl cobinamide + ATP <=> Adenosyl cobinamide phosphate + ADP (R05221, EC 2.7.1.156). Catalysed by adenosylcobinamide kinase / adenosylcobinamide-phosphate guanylyltransferase: cobU (V6W80_07205). Alternatively: Adenosyl cobinamide + GTP <=> Adenosyl cobinamide phosphate + GDP (R06558, EC 2.7.1.156). Catalysed by adenosylcobinamide kinase / adenosylcobinamide-phosphate guanylyltransferase: cobU.
Alternative to steps 3-4: Adenosyl cobyrinate hexaamide <=> Adenosyl cobinamide phosphate. Adenosyl cobyrinate hexaamide + D-1-Aminopropan-2-ol O-phosphate + ATP <=> Adenosyl cobinamide phosphate + ADP + Orthophosphate (R06529, EC 6.3.1.10). Catalysed by cobalamin biosynthesis protein CobC: cobD; adenosylcobinamide-phosphate synthase: cbiB.
5) Adenosyl cobinamide phosphate <=> Adenosine-GDP-cobinamide. Adenosyl cobinamide phosphate + GTP <=> Adenosine-GDP-cobinamide + Diphosphate (R05222, EC 2.7.7.62). Catalysed by adenosylcobinamide kinase / adenosylcobinamide-phosphate guanylyltransferase: cobU.
6) New starting compound: Dimethylbenzimidazole <=> N1-(5-Phospho-alpha-D-ribosyl)-5,6-dimethylbenzimidazole. Nicotinate D-ribonucleotide + Dimethylbenzimidazole <=> Nicotinate + N1-(5-Phospho-alpha-D-ribosyl)-5,6-dimethylbenzimidazole + H+ (R04148, EC 2.4.2.21). Catalysed by nicotinate-nucleotide--dimethylbenzimidazole phosphoribosyltransferase: cobT (V6W80_07210).
7) N1-(5-Phospho-alpha-D-ribosyl)-5,6-dimethylbenzimidazole <=> alpha-Ribazole. Reaction R04594.
8) Adenosine-GDP-cobinamide + alpha-Ribazole <=> Cobamide coenzyme. Reaction R05223.

## Reaction sequence 12 (genes listed for only part of it)
1) Malonyl-[acyl-carrier protein] <=> Malonyl-[acp] methyl ester. S-Adenosyl-L-methionine + Malonyl-[acyl-carrier protein] <=> S-Adenosyl-L-homocysteine + Malonyl-[acp] methyl ester (R09543, EC 2.1.1.197). Catalysed by malonyl-CoA O-methyltransferase: bioC (V6W80_01205).
2) Malonyl-[acp] methyl ester <=> 3-Ketoglutaryl-[acp] methyl ester. Reaction R10115.
3) 3-Ketoglutaryl-[acp] methyl ester <=> 3-Hydroxyglutaryl-[acp] methyl ester. 3-Ketoglutaryl-[acp] methyl ester + NADPH + H+ <=> 3-Hydroxyglutaryl-[acp] methyl ester + NADP+ (R10116, EC 1.1.1.100). Catalysed by 3-oxoacyl-[acyl-carrier protein] reductase: V6W80_10715, V6W80_20445, fabG.
4) 3-Hydroxyglutaryl-[acp] methyl ester <=> Enoylglutaryl-[acp] methyl ester. 3-Hydroxyglutaryl-[acp] methyl ester <=> Enoylglutaryl-[acp] methyl ester + H2O (R10117, EC 4.2.1.59). Catalysed by 3-hydroxyacyl-[acyl-carrier-protein] dehydratase: fabZ.
5) Enoylglutaryl-[acp] methyl ester <=> Glutaryl-[acp] methyl ester. Enoylglutaryl-[acp] methyl ester + NADPH + H+ <=> Glutaryl-[acp] methyl ester + NADP+ (R10118, EC 1.3.1.10). Catalysed by enoyl-[acyl-carrier protein] reductase I: fabI.
6) Glutaryl-[acp] methyl ester <=> 3-Ketopimeloyl-[acp] methyl ester. Reaction R10119.
7) 3-Ketopimeloyl-[acp] methyl ester <=> 3-Hydroxypimeloyl-[acp] methyl ester. 3-Ketopimeloyl-[acp] methyl ester + NADPH + H+ <=> 3-Hydroxypimeloyl-[acp] methyl ester + NADP+ (R10120, EC 1.1.1.100). Catalysed by 3-oxoacyl-[acyl-carrier protein] reductase: V6W80_10715, V6W80_20445, fabG.
8) 3-Hydroxypimeloyl-[acp] methyl ester <=> Enoylpimeloyl-[acp] methyl ester. 3-Hydroxypimeloyl-[acp] methyl ester <=> Enoylpimeloyl-[acp] methyl ester + H2O (R10121, EC 4.2.1.59). Catalysed by 3-hydroxyacyl-[acyl-carrier-protein] dehydratase: fabZ.
9) Enoylpimeloyl-[acp] methyl ester <=> Pimeloyl-[acyl-carrier protein] methyl ester. Enoylpimeloyl-[acp] methyl ester + NADPH + H+ <=> Pimeloyl-[acyl-carrier protein] methyl ester + NADP+ (R10122, EC 1.3.1.10). Catalysed by enoyl-[acyl-carrier protein] reductase I: fabI.
10) Pimeloyl-[acyl-carrier protein] methyl ester <=> Pimeloyl-[acyl-carrier protein]. Reaction R09725.

## Reaction sequence 13 (genes listed for only part of it)
1) Oxaloacetate + Propanoyl-CoA <=> 2-Methylcitrate. 2-Methylcitrate + CoA <=> Propanoyl-CoA + Oxaloacetate + H2O (R00931, EC 2.3.3.5). Catalysed by 2-methylcitrate synthase: prpC (V6W80_16640).
2) 2-Methylcitrate <=> 2-Methyl-trans-aconitate. Reaction R11263.
3) 2-Methyl-trans-aconitate <=> (Z)-But-2-ene-1,2,3-tricarboxylate (R11264, EC 5.3.3.-). Catalysed by 2-methylaconitate isomerase: prpF (V6W80_15245).
Alternative to steps 2-3: 2-Methylcitrate <=> (Z)-But-2-ene-1,2,3-tricarboxylate. 2-Methylcitrate <=> (Z)-But-2-ene-1,2,3-tricarboxylate + H2O (R04424, EC 4.2.1.79). Catalysed by 2-methylcitrate dehydratase: prpD (V6W80_16635).
4) (Z)-But-2-ene-1,2,3-tricarboxylate <=> (2S,3R)-3-Hydroxybutane-1,2,3-tricarboxylate. (2S,3R)-3-Hydroxybutane-1,2,3-tricarboxylate <=> (Z)-But-2-ene-1,2,3-tricarboxylate + H2O (R04425, EC 4.2.1.99). Catalysed by aconitate hydratase 2 / 2-methylisocitrate dehydratase: acnB (V6W80_12225); aconitate hydratase A / 2-methylisocitrate dehydratase: acnA (V6W80_09425), acnA (V6W80_09500).
5) (2S,3R)-3-Hydroxybutane-1,2,3-tricarboxylate <=> Succinate. (2S,3R)-3-Hydroxybutane-1,2,3-tricarboxylate <=> Pyruvate + Succinate (R00409, EC 4.1.3.30). Catalysed by methylisocitrate lyase: prpB (V6W80_16645).
6) Succinate <=> Fumarate. Quinone + Succinate <=> Hydroquinone + Fumarate (R02164, EC 1.3.5.1). Catalysed by succinate dehydrogenase flavoprotein subunit: sdhA (V6W80_07030); succinate dehydrogenase iron-sulfur subunit: V6W80_07035; succinate dehydrogenase cytochrome b subunit: sdhC (V6W80_07020); succinate dehydrogenase membrane anchor subunit: sdhD (V6W80_07025).
7) Fumarate <=> (S)-Malate. Reaction R01082.
8) (S)-Malate <=> Oxaloacetate. (S)-Malate + Quinone <=> Oxaloacetate + Hydroquinone (R00361, EC 1.1.5.4). Catalysed by malate dehydrogenase (quinone): mqo (V6W80_04950), mqo (V6W80_11855), mqo (V6W80_17420).

## Reaction sequence 14 (genes listed for only part of it)
1) Phosphoenolpyruvate + D-Erythrose 4-phosphate <=> 2-Dehydro-3-deoxy-D-arabino-heptonate 7-phosphate. Reaction R01826.
2) 2-Dehydro-3-deoxy-D-arabino-heptonate 7-phosphate <=> 3-Dehydroquinate. 2-Dehydro-3-deoxy-D-arabino-heptonate 7-phosphate <=> 3-Dehydroquinate + Orthophosphate (R03083, EC 4.2.3.4). Catalysed by 3-dehydroquinate synthase: aroB (V6W80_03140).
3) 3-Dehydroquinate <=> 3-Dehydroshikimate. 3-Dehydroquinate <=> 3-Dehydroshikimate + H2O (R03084, EC 4.2.1.10). Catalysed by 3-dehydroquinate dehydratase II: aroQ (V6W80_02935), aroQ (V6W80_14710), aroQ (V6W80_21185).
4) 3-Dehydroshikimate <=> Shikimate. Shikimate + NADP+ <=> 3-Dehydroshikimate + NADPH + H+ (R02413, EC 1.1.1.25). Catalysed by shikimate dehydrogenase: aroE (V6W80_00125), aroE (V6W80_14715).
5) Shikimate <=> Shikimate 3-phosphate. ATP + Shikimate <=> ADP + Shikimate 3-phosphate (R02412, EC 2.7.1.71). Catalysed by shikimate kinase: aroK (V6W80_03135).
6) Shikimate 3-phosphate <=> 5-O-(1-Carboxyvinyl)-3-phosphoshikimate. Phosphoenolpyruvate + Shikimate 3-phosphate <=> Orthophosphate + 5-O-(1-Carboxyvinyl)-3-phosphoshikimate (R03460, EC 2.5.1.19). Catalysed by 3-phosphoshikimate 1-carboxyvinyltransferase: aroA (V6W80_10910).
7) 5-O-(1-Carboxyvinyl)-3-phosphoshikimate <=> Chorismate. 5-O-(1-Carboxyvinyl)-3-phosphoshikimate <=> Chorismate + Orthophosphate (R01714, EC 4.2.3.5). Catalysed by chorismate synthase: aroC (V6W80_14605).

## Reaction sequence 15 (genes listed for only part of it)
1) Chorismate <=> 4-Hydroxybenzoate. Reaction R01302.
2) 4-Hydroxybenzoate + all-trans-Polyprenyl diphosphate <=> 4-Hydroxy-3-polyprenylbenzoate. all-trans-Polyprenyl diphosphate + 4-Hydroxybenzoate <=> 4-Hydroxy-3-polyprenylbenzoate + Diphosphate (R05000, EC 2.5.1.39). Catalysed by 4-hydroxybenzoate polyprenyltransferase: ubiA (V6W80_00425).
3) 4-Hydroxy-3-polyprenylbenzoate <=> 2-Polyprenylphenol. 2-Polyprenylphenol + CO2 <=> 4-Hydroxy-3-polyprenylbenzoate (R04985, EC 4.1.1.98). Catalysed by 4-hydroxy-3-polyprenylbenzoate decarboxylase: ubiD (V6W80_22335); flavin prenyltransferase: ubiX (V6W80_21450).
4) 2-Polyprenylphenol <=> 2-Polyprenyl-6-hydroxyphenol. Reaction R08768.
5) 2-Polyprenyl-6-hydroxyphenol <=> 2-Polyprenyl-6-methoxyphenol. 2-Polyprenyl-6-hydroxyphenol + S-Adenosyl-L-methionine <=> 2-Polyprenyl-6-methoxyphenol + S-Adenosyl-L-homocysteine (R08769, EC 2.1.1.222). Catalysed by 2-polyprenyl-6-hydroxyphenyl methylase / 3-demethylubiquinone-9 3-methyltransferase: ubiG (V6W80_16345).
6) 2-Polyprenyl-6-methoxyphenol <=> 2-Methoxy-6-all-trans-polyprenyl-1,4-benzoquinol. 2-Polyprenyl-6-methoxyphenol + Oxygen <=> 2-Methoxy-6-all-trans-polyprenyl-1,4-benzoquinol + H2O (R12658, EC 1.14.13.-). Catalysed by 2-octaprenyl-6-methoxyphenol hydroxylase: ubiH (V6W80_22270).
7) 2-Methoxy-6-all-trans-polyprenyl-1,4-benzoquinol <=> 5-Methoxy-2-methyl-3-(all-trans-polyprenyl)benzene-1,4-diol. S-Adenosyl-L-methionine + 2-Methoxy-6-all-trans-polyprenyl-1,4-benzoquinol <=> S-Adenosyl-L-homocysteine + 5-Methoxy-2-methyl-3-(all-trans-polyprenyl)benzene-1,4-diol (R09737, EC 2.1.1.201). Catalysed by demethylmenaquinone methyltransferase / 2-methoxy-6-polyprenyl-1,4-benzoquinol methylase: ubiE (V6W80_03050).
8) 5-Methoxy-2-methyl-3-(all-trans-polyprenyl)benzene-1,4-diol <=> 3-Demethylubiquinol. Reaction R12067.
9) 3-Demethylubiquinol <=> Ubiquinol. S-Adenosyl-L-methionine + 3-Demethylubiquinol <=> S-Adenosyl-L-homocysteine + Ubiquinol (R12657, EC 2.1.1.64). Catalysed by 2-polyprenyl-6-hydroxyphenyl methylase / 3-demethylubiquinone-9 3-methyltransferase: ubiG.

## Reaction sequence 16 (genes listed for only part of it)
1) Betaine <=> N,N-Dimethylglycine. Reaction R13016.
2) N,N-Dimethylglycine <=> Sarcosine. N,N-Dimethylglycine + 2 Oxidized ferredoxin + H2O <=> Sarcosine + Formaldehyde + 2 Reduced ferredoxin + 2 H+ (R13028, EC 1.5.7.3). Catalysed by N,N-dimethylglycine/sarcosine dehydrogenase: dgcA (V6W80_00600); N,N-dimethylglycine/sarcosine dehydrogenase ferredoxin subunit: dgcB (V6W80_00605).
3) Sarcosine <=> Glycine. Sarcosine + H2O + Oxygen <=> Glycine + Formaldehyde + Hydrogen peroxide (R00610, EC 1.5.3.1). Catalysed by sarcosine oxidase: solA (V6W80_10430); sarcosine oxidase, subunit gamma: soxG (V6W80_23265). Alternatively: Sarcosine + Tetrahydrofolate + Oxygen <=> Glycine + 5,10-Methylenetetrahydrofolate + Hydrogen peroxide (R12967, EC 1.5.3.24). Catalysed by sarcosine oxidase, subunit gamma: soxG. Alternatively: Sarcosine + 2 Oxidized ferredoxin + H2O <=> Glycine + Formaldehyde + 2 Reduced ferredoxin + 2 H+ (R13029, EC 1.5.7.3). Catalysed by N,N-dimethylglycine/sarcosine dehydrogenase: dgcA; N,N-dimethylglycine/sarcosine dehydrogenase ferredoxin subunit: dgcB.
4) Glycine <=> L-Serine. 5,10-Methylenetetrahydrofolate + Glycine + H2O <=> Tetrahydrofolate + L-Serine (R00945, EC 2.1.2.1). Catalysed by glycine hydroxymethyltransferase: glyA (V6W80_03560), glyA (V6W80_23285).
5) L-Serine <=> Pyruvate. L-Serine <=> Pyruvate + Ammonia (R00220, EC 4.3.1.19). Catalysed by threonine dehydratase: ilvA (V6W80_20830), ilvA (V6W80_21505).

## Reaction sequence 17 (genes listed for only part of it)
1) D-Fructose 6-phosphate <=> D-Glucosamine 6-phosphate. Reaction R00768.
2) D-Glucosamine 6-phosphate <=> alpha-D-Glucosamine 1-phosphate. alpha-D-Glucosamine 1-phosphate <=> D-Glucosamine 6-phosphate (R02060, EC 5.4.2.10). Catalysed by phosphoglucosamine mutase: glmM (V6W80_02245).
3) alpha-D-Glucosamine 1-phosphate <=> N-Acetyl-alpha-D-glucosamine 1-phosphate. Acetyl-CoA + alpha-D-Glucosamine 1-phosphate <=> CoA + N-Acetyl-alpha-D-glucosamine 1-phosphate (R05332, EC 2.3.1.157). Catalysed by bifunctional UDP-N-acetylglucosamine pyrophosphorylase / glucosamine-1-phosphate N-acetyltransferase: glmU (V6W80_23780).
4) N-Acetyl-alpha-D-glucosamine 1-phosphate <=> UDP-N-acetyl-alpha-D-glucosamine. UTP + N-Acetyl-alpha-D-glucosamine 1-phosphate <=> Diphosphate + UDP-N-acetyl-alpha-D-glucosamine (R00416, EC 2.7.7.23). Catalysed by bifunctional UDP-N-acetylglucosamine pyrophosphorylase / glucosamine-1-phosphate N-acetyltransferase: glmU.
5) UDP-N-acetyl-alpha-D-glucosamine <=> UDP-N-acetyl-3-(1-carboxyvinyl)-D-glucosamine. Phosphoenolpyruvate + UDP-N-acetyl-alpha-D-glucosamine <=> UDP-N-acetyl-3-(1-carboxyvinyl)-D-glucosamine + Orthophosphate (R00660, EC 2.5.1.7). Catalysed by UDP-N-acetylglucosamine 1-carboxyvinyltransferase: murA (V6W80_06115).
6) UDP-N-acetyl-3-(1-carboxyvinyl)-D-glucosamine <=> UDP-N-acetylmuramate. UDP-N-acetylmuramate + NAD+ <=> UDP-N-acetyl-3-(1-carboxyvinyl)-D-glucosamine + NADH + H+ (R03191, EC 1.3.1.98). Catalysed by UDP-N-acetylmuramate dehydrogenase: murB (V6W80_18045). Alternatively: UDP-N-acetylmuramate + NADP+ <=> UDP-N-acetyl-3-(1-carboxyvinyl)-D-glucosamine + NADPH + H+ (R03192, EC 1.3.1.98). Catalysed by UDP-N-acetylmuramate dehydrogenase: murB.

## Reaction sequence 18 (genes listed for only part of it)
1) GTP <=> 2,5-Diamino-6-(5-phospho-D-ribosylamino)pyrimidin-4(3H)-one. GTP + 4 H2O <=> Formate + 2,5-Diamino-6-(5-phospho-D-ribosylamino)pyrimidin-4(3H)-one + 2 Orthophosphate (R00425, EC 3.5.4.25). Catalysed by GTP cyclohydrolase II: ribA (V6W80_21525); 3,4-dihydroxy 2-butanone 4-phosphate synthase / GTP cyclohydrolase II: ribBA (V6W80_12370), ribBA (V6W80_21555).
2) 2,5-Diamino-6-(5-phospho-D-ribosylamino)pyrimidin-4(3H)-one <=> 5-Amino-6-(5'-phosphoribosylamino)uracil. 2,5-Diamino-6-(5-phospho-D-ribosylamino)pyrimidin-4(3H)-one + H2O <=> 5-Amino-6-(5'-phosphoribosylamino)uracil + Ammonia (R03459, EC 3.5.4.26). Catalysed by diaminohydroxyphosphoribosylaminopyrimidine deaminase / 5-amino-6-(5-phosphoribosylamino)uracil reductase: ribD (V6W80_21565).
3) 5-Amino-6-(5'-phosphoribosylamino)uracil <=> 5-Amino-6-(5'-phospho-D-ribitylamino)uracil. 5-Amino-6-(5'-phospho-D-ribitylamino)uracil + NADP+ <=> 5-Amino-6-(5'-phosphoribosylamino)uracil + NADPH + H+ (R03458, EC 1.1.1.193). Catalysed by diaminohydroxyphosphoribosylaminopyrimidine deaminase / 5-amino-6-(5-phosphoribosylamino)uracil reductase: ribD.
4) 5-Amino-6-(5'-phospho-D-ribitylamino)uracil <=> 5-Amino-6-(1-D-ribitylamino)uracil. Reaction R07280.
5) New starting compound: D-Ribulose 5-phosphate <=> L-3,4-Dihydroxybutan-2-one 4-phosphate. D-Ribulose 5-phosphate <=> L-3,4-Dihydroxybutan-2-one 4-phosphate + Formate (R07281, EC 4.1.99.12). Catalysed by 3,4-dihydroxy 2-butanone 4-phosphate synthase / GTP cyclohydrolase II: ribBA.
6) 5-Amino-6-(1-D-ribitylamino)uracil + L-3,4-Dihydroxybutan-2-one 4-phosphate <=> 6,7-Dimethyl-8-(D-ribityl)lumazine. 5-Amino-6-(1-D-ribitylamino)uracil + L-3,4-Dihydroxybutan-2-one 4-phosphate <=> 6,7-Dimethyl-8-(D-ribityl)lumazine + 2 H2O + Orthophosphate (R04457, EC 2.5.1.78). Catalysed by 6,7-dimethyl-8-ribityllumazine synthase: ribE (V6W80_21550).
7) 6,7-Dimethyl-8-(D-ribityl)lumazine <=> Riboflavin. Reaction R00066.
8) Riboflavin <=> FMN. Reaction R00549.
9) FMN <=> FAD. Reaction R00161.

## Reaction sequence 19
1) IMP <=> Xanthosine 5'-phosphate. IMP + NAD+ + H2O <=> Xanthosine 5'-phosphate + NADH + H+ (R01130, EC 1.1.1.205). Catalysed by IMP dehydrogenase: guaB (V6W80_17665).
2) Xanthosine 5'-phosphate <=> GMP. ATP + Xanthosine 5'-phosphate + Ammonia <=> AMP + Diphosphate + GMP (R01230, EC 6.3.5.2). Catalysed by GMP synthase (glutamine-hydrolysing): guaA (V6W80_17660). Alternatively: ATP + Xanthosine 5'-phosphate + L-Glutamine + H2O <=> AMP + Diphosphate + GMP + L-Glutamate (R01231, EC 6.3.5.2). Catalysed by GMP synthase (glutamine-hydrolysing): guaA.
3) GMP <=> GDP. ATP + GMP <=> ADP + GDP (R00332, EC 2.7.4.8). Catalysed by guanylate kinase: gmk (V6W80_22700).
4) GDP <=> GTP. ATP + GDP <=> ADP + GTP (R00330, EC 2.7.4.6). Catalysed by nucleoside-diphosphate kinase: ndk (V6W80_17965).

## Reaction sequence 20 (genes listed for only part of it)
1) Oxaloacetate <=> Phosphoenolpyruvate. Reaction R00431 or R00726 or R00341.
2) Phosphoenolpyruvate <=> 2-Phospho-D-glycerate. 2-Phospho-D-glycerate <=> Phosphoenolpyruvate + H2O (R00658, EC 4.2.1.11). Catalysed by enolase 1/2/3: eno (V6W80_06280).
3) 2-Phospho-D-glycerate <=> 3-Phospho-D-glycerate (R01518, EC 5.4.2.11). Catalysed by 2,3-bisphosphoglycerate-dependent phosphoglycerate mutase: gpmA (V6W80_22820).
4) 3-Phospho-D-glycerate <=> 3-Phospho-D-glyceroyl phosphate. Reaction R01512.
5) 3-Phospho-D-glyceroyl phosphate <=> D-Glyceraldehyde 3-phosphate. D-Glyceraldehyde 3-phosphate + Orthophosphate + NAD+ <=> 3-Phospho-D-glyceroyl phosphate + NADH + H+ (R01061, EC 1.2.1.12). Catalysed by glyceraldehyde 3-phosphate dehydrogenase (phosphorylating): V6W80_18120.
6) D-Glyceraldehyde 3-phosphate <=> Glycerone phosphate (R01015, EC 5.3.1.1). Catalysed by triosephosphate isomerase (TIM): tpiA (V6W80_02250).
7) Glycerone phosphate + D-Glyceraldehyde 3-phosphate <=> D-Fructose 1,6-bisphosphate. D-Fructose 1,6-bisphosphate <=> Glycerone phosphate + D-Glyceraldehyde 3-phosphate (R01068, EC 4.1.2.13). Catalysed by fructose-bisphosphate aldolase, class II: fba (V6W80_22030).
8) D-Fructose 1,6-bisphosphate <=> D-Fructose 6-phosphate. Reaction R00762.

## Reaction sequence 21
1) L-Aspartate <=> Iminoaspartate. L-Aspartate + Oxygen <=> Iminoaspartate + Hydrogen peroxide (R00481, EC 1.4.3.16). Catalysed by L-aspartate oxidase: nadB (V6W80_04455).
2) Iminoaspartate <=> Quinolinate. Quinolinate + 2 H2O + Orthophosphate <=> Iminoaspartate + Glycerone phosphate (R04292, EC 2.5.1.72). Catalysed by quinolinate synthase: nadA (V6W80_08430).
3) Quinolinate <=> Nicotinate D-ribonucleotide. Nicotinate D-ribonucleotide + Diphosphate + CO2 <=> Quinolinate + 5-Phospho-alpha-D-ribose 1-diphosphate (R03348, EC 2.4.2.19). Catalysed by nicotinate-nucleotide pyrophosphorylase (carboxylating): nadC (V6W80_18655).
4) Nicotinate D-ribonucleotide <=> Deamino-NAD+. ATP + Nicotinate D-ribonucleotide <=> Diphosphate + Deamino-NAD+ (R03005, EC 2.7.7.18). Catalysed by nicotinate-nucleotide adenylyltransferase: nadD (V6W80_05290).
5) Deamino-NAD+ <=> NAD+. ATP + Deamino-NAD+ + Ammonia <=> AMP + Diphosphate + NAD+ (R00189, EC 6.3.1.5). Catalysed by NAD+ synthase: nadE (V6W80_10315).

## Reaction sequence 22 (genes listed for only part of it)
1) D-Erythrose 4-phosphate <=> 4-Phospho-D-erythronate. D-Erythrose 4-phosphate + NAD+ + H2O <=> 4-Phospho-D-erythronate + NADH + H+ (R01825, EC 1.2.1.72). Catalysed by D-erythrose 4-phosphate dehydrogenase: epd (V6W80_22050).
2) 4-Phospho-D-erythronate <=> 2-Oxo-3-hydroxy-4-phosphobutanoate. 4-Phospho-D-erythronate + NAD+ <=> 2-Oxo-3-hydroxy-4-phosphobutanoate + NADH + H+ (R04210, EC 1.1.1.290). Catalysed by erythronate-4-phosphate dehydrogenase: pdxB (V6W80_09535).
3) 2-Oxo-3-hydroxy-4-phosphobutanoate <=> O-Phospho-4-hydroxy-L-threonine. O-Phospho-4-hydroxy-L-threonine + 2-Oxoglutarate <=> 2-Oxo-3-hydroxy-4-phosphobutanoate + L-Glutamate (R05085, EC 2.6.1.52). Catalysed by phosphoserine aminotransferase: serC (V6W80_16325).
4) O-Phospho-4-hydroxy-L-threonine <=> 2-Amino-3-oxo-4-phosphonooxybutyrate. Reaction R05681.
5) 2-Amino-3-oxo-4-phosphonooxybutyrate <=> 3-Amino-2-oxopropyl phosphate. Reaction R07406.
6) 3-Amino-2-oxopropyl phosphate <=> Pyridoxine phosphate. 3-Amino-2-oxopropyl phosphate + 1-Deoxy-D-xylulose 5-phosphate <=> Pyridoxine phosphate + Orthophosphate + 2 H2O (R05838, EC 2.6.99.2). Catalysed by pyridoxine 5-phosphate synthase: pdxJ (V6W80_04505).
7) Pyridoxine phosphate <=> Pyridoxal phosphate. Pyridoxine phosphate + Oxygen <=> Hydrogen peroxide + Pyridoxal phosphate (R00278, EC 1.4.3.5). Catalysed by pyridoxamine 5'-phosphate oxidase: pdxH (V6W80_07555).

## Reaction sequence 23 (genes listed for only part of it)
1) Xanthine <=> Urate. Reaction R02103 or R02107.
2) Urate <=> 5-Hydroxyisourate. Urate + NADH + H+ + Oxygen <=> 5-Hydroxyisourate + NAD+ + H2O (R09514, EC 1.14.13.113). Catalysed by FAD-dependent urate hydroxylase: hpxO (V6W80_07915).
3) 5-Hydroxyisourate <=> 5-Hydroxy-2-oxo-4-ureido-2,5-dihydro-1H-imidazole-5-carboxylate. 5-Hydroxyisourate + H2O <=> 5-Hydroxy-2-oxo-4-ureido-2,5-dihydro-1H-imidazole-5-carboxylate (R06601, EC 3.5.2.17). Catalysed by 5-hydroxyisourate hydrolase: uraH (V6W80_07445), uraH (V6W80_13830).
4) 5-Hydroxy-2-oxo-4-ureido-2,5-dihydro-1H-imidazole-5-carboxylate <=> (S)-Allantoin. 5-Hydroxy-2-oxo-4-ureido-2,5-dihydro-1H-imidazole-5-carboxylate <=> (S)-Allantoin + CO2 (R06604, EC 4.1.1.97). Catalysed by 2-oxo-4-hydroxy-4-carboxy-5-ureidoimidazoline decarboxylase: uraD (V6W80_13840).
5) (S)-Allantoin <=> Allantoate. (S)-Allantoin + H2O <=> Allantoate (R02425, EC 3.5.2.5). Catalysed by allantoinase: puuE (V6W80_13835).
6) Allantoate <=> Urea. Allantoate + H2O <=> (S)-Ureidoglycolate + Urea (R02422, EC 3.5.3.4). Catalysed by allantoicase: alc (V6W80_13845).

## Reaction sequence 24 (genes listed for only part of it)
1) Chorismate <=> Anthranilate. Chorismate + Ammonia <=> Anthranilate + Pyruvate + H2O (R00985, EC 4.1.3.27). Catalysed by anthranilate synthase component I: trpE (V6W80_01910). Alternatively: Chorismate + L-Glutamine <=> Anthranilate + Pyruvate + L-Glutamate (R00986, EC 4.1.3.27). Catalysed by anthranilate synthase component I: trpE.
2) Anthranilate <=> N-(5-Phospho-D-ribosyl)anthranilate. Reaction R01073.
3) N-(5-Phospho-D-ribosyl)anthranilate <=> 1-(2-Carboxyphenylamino)-1-deoxy-D-ribulose 5-phosphate. Reaction R03509.
4) 1-(2-Carboxyphenylamino)-1-deoxy-D-ribulose 5-phosphate <=> Indoleglycerol phosphate. 1-(2-Carboxyphenylamino)-1-deoxy-D-ribulose 5-phosphate <=> Indoleglycerol phosphate + CO2 + H2O (R03508, EC 4.1.1.48). Catalysed by indole-3-glycerol phosphate synthase: trpC (V6W80_01925).
5) Indoleglycerol phosphate <=> L-Tryptophan. L-Serine + Indoleglycerol phosphate <=> L-Tryptophan + D-Glyceraldehyde 3-phosphate + H2O (R02722, EC 4.2.1.20). Catalysed by tryptophan synthase alpha chain: trpA (V6W80_00225).

## Reaction sequence 25 (genes listed for only part of it)
1) Oxaloacetate + Acetyl-CoA <=> Citrate. Citrate + CoA <=> Acetyl-CoA + H2O + Oxaloacetate (R00351, EC 2.3.3.1, 2.3.3.5). Catalysed by citrate synthase: gltA (V6W80_07015); 2-methylcitrate synthase: prpC.
2) Citrate <=> Isocitrate. Citrate <=> cis-Aconitate + H2O (R01325, EC 4.2.1.3). Catalysed by aconitate hydratase 2 / 2-methylisocitrate dehydratase: acnB; aconitate hydratase A / 2-methylisocitrate dehydratase: acnA. Then: Isocitrate <=> cis-Aconitate + H2O (R01900, EC 4.2.1.3). Catalysed by aconitate hydratase 2 / 2-methylisocitrate dehydratase: acnB; aconitate hydratase A / 2-methylisocitrate dehydratase: acnA. Alternatively: Citrate <=> Isocitrate (R01324, EC 4.2.1.3). Catalysed by aconitate hydratase 2 / 2-methylisocitrate dehydratase: acnB; aconitate hydratase A / 2-methylisocitrate dehydratase: acnA.
3) Isocitrate <=> 2-Oxoglutarate. Reaction R01899 then R00268 or R00267 or R00709.

## Reaction sequence 26 (genes listed for only part of it)
1) Pimeloyl-[acyl-carrier protein] <=> 8-Amino-7-oxononanoate. Pimeloyl-[acyl-carrier protein] + L-Alanine <=> 8-Amino-7-oxononanoate + Acyl-carrier protein + CO2 (R10124, EC 2.3.1.47). Catalysed by 8-amino-7-oxononanoate synthase: bioF (V6W80_01215).
2) New starting compound: Pimeloyl-CoA <=> 8-Amino-7-oxononanoate. Pimeloyl-CoA + L-Alanine <=> 8-Amino-7-oxononanoate + CoA + CO2 (R03210, EC 2.3.1.47). Catalysed by 8-amino-7-oxononanoate synthase: bioF.
3) 8-Amino-7-oxononanoate <=> 7,8-Diaminononanoate. Reaction R03231.
4) 7,8-Diaminononanoate <=> Dethiobiotin. ATP + 7,8-Diaminononanoate + CO2 <=> ADP + Orthophosphate + Dethiobiotin (R03182, EC 6.3.3.3). Catalysed by dethiobiotin synthetase: bioD (V6W80_01200).
5) Dethiobiotin <=> Biotin. Dethiobiotin + Sulfur donor + 2 S-Adenosyl-L-methionine + 2 e- + 2 H+ <=> Biotin + 2 L-Methionine + 2 5'-Deoxyadenosine (R01078, EC 2.8.1.6). Catalysed by biotin synthase: bioB (V6W80_01220).

## Reaction sequence 27 (genes listed for only part of it)
1) L-Arginine <=> N2-Succinyl-L-arginine. Succinyl-CoA + L-Arginine <=> CoA + N2-Succinyl-L-arginine (R00832, EC 2.3.1.109). Catalysed by arginine N-succinyltransferase: aruF (V6W80_07570), astA (V6W80_07575).
2) N2-Succinyl-L-arginine <=> N2-Succinyl-L-ornithine. N2-Succinyl-L-arginine + 2 H2O <=> N2-Succinyl-L-ornithine + CO2 + 2 Ammonia (R04189, EC 3.5.3.23). Catalysed by succinylarginine dihydrolase: astB (V6W80_07585).
3) N2-Succinyl-L-ornithine <=> N-Succinyl-L-glutamate 5-semialdehyde. Reaction R04217.
4) N-Succinyl-L-glutamate 5-semialdehyde <=> N-Succinyl-L-glutamate. N-Succinyl-L-glutamate 5-semialdehyde + NAD+ + H2O <=> N-Succinyl-L-glutamate + NADH + H+ (R05049, EC 1.2.1.71). Catalysed by succinylglutamic semialdehyde dehydrogenase: astD (V6W80_07580).
5) N-Succinyl-L-glutamate <=> L-Glutamate. N-Succinyl-L-glutamate + H2O <=> L-Glutamate + Succinate (R00411, EC 3.5.1.96). Catalysed by succinylglutamate desuccinylase: astE (V6W80_07595).

## Reaction sequence 28
1) Octanoyl-[acp] <=> [Lipoyl-carrier protein E2]-N6-octanoyl-L-lysine. Octanoyl-[acp] + Lipoyl-carrier protein E2 <=> [Lipoyl-carrier protein E2]-N6-octanoyl-L-lysine + Acyl-carrier protein (R12427, EC 2.3.1.181). Catalysed by lipoyl(octanoyl) transferase: lipB (V6W80_05335).
2) [Lipoyl-carrier protein E2]-N6-octanoyl-L-lysine <=> Enzyme N6-(dihydrolipoyl)lysine. [Lipoyl-carrier protein E2]-N6-octanoyl-L-lysine + [Fe-S] cluster scaffold protein carrying a [4Fe-4S]2+ cluster + 2 S-Adenosyl-L-methionine + 2 Reduced [2Fe-2S] ferredoxin + 8 H+ <=> Enzyme N6-(dihydrolipoyl)lysine + [Fe-S] cluster scaffold protein + 2 Hydrogen sulfide + 4 Fe2+ + 2 L-Methionine + 2 5'-Deoxyadenosine + 2 Oxidized [2Fe-2S] ferredoxin (R12423, EC 2.8.1.8). Catalysed by lipoyl synthase: lipA (V6W80_05340).
3) From the substrate of step 1: Octanoyl-[acp] <=> [Glycine cleavage system H]-N6-octanoyl-L-lysine. Octanoyl-[acp] + Glycine cleavage system H <=> [Glycine cleavage system H]-N6-octanoyl-L-lysine + Acyl-carrier protein (R12428, EC 2.3.1.181). Catalysed by lipoyl(octanoyl) transferase: lipB.
4) [Glycine cleavage system H]-N6-octanoyl-L-lysine <=> Dihydrolipoylprotein. [Glycine cleavage system H]-N6-octanoyl-L-lysine + [Fe-S] cluster scaffold protein carrying a [4Fe-4S]2+ cluster + 2 S-Adenosyl-L-methionine + 2 Reduced [2Fe-2S] ferredoxin + 8 H+ <=> Dihydrolipoylprotein + [Fe-S] cluster scaffold protein + 2 Hydrogen sulfide + 4 Fe2+ + 2 L-Methionine + 2 5'-Deoxyadenosine + 2 Oxidized [2Fe-2S] ferredoxin (R12424, EC 2.8.1.8). Catalysed by lipoyl synthase: lipA.

## Reaction sequence 29 (genes listed for only part of it)
1) UDP <=> dUDP. Reaction R02018.
2) dUDP <=> dUTP. ATP + dUDP <=> ADP + dUTP (R02331, EC 2.7.4.6). Catalysed by nucleoside-diphosphate kinase: ndk.
3) dUTP <=> dUMP. dUTP + H2O <=> dUMP + Diphosphate (R02100, EC 3.6.1.23). Catalysed by dUTP diphosphatase: dut (V6W80_23335).
4) dUMP <=> dTMP. Reaction R02101 or R06613.
5) dTMP <=> dTDP. ATP + dTMP <=> ADP + dTDP (R02094, EC 2.7.4.9). Catalysed by dTMP kinase: tmk (V6W80_16925).
6) dTDP <=> dTTP. ATP + dTDP <=> ADP + dTTP (R02093, EC 2.7.4.6). Catalysed by nucleoside-diphosphate kinase: ndk.

## Reaction sequence 30
1) Chorismate <=> Prephenate (R01715, EC 5.4.99.5). Catalysed by chorismate mutase / prephenate dehydratase: pheA (V6W80_16320).
2) Prephenate <=> Phenylpyruvate. Prephenate <=> Phenylpyruvate + H2O + CO2 (R01373, EC 4.2.1.51). Catalysed by chorismate mutase / prephenate dehydratase: pheA.
3) Phenylpyruvate <=> L-Phenylalanine. L-Phenylalanine + 2-Oxoglutarate <=> Phenylpyruvate + L-Glutamate (R00694, EC 2.6.1.57, 2.6.1.9). Catalysed by histidinol-phosphate aminotransferase: hisC; aromatic-amino-acid transaminase: V6W80_13580.

## Reaction sequence 31
1) Dimethylallyl diphosphate + Isopentenyl diphosphate <=> Geranyl diphosphate. Dimethylallyl diphosphate + Isopentenyl diphosphate <=> Diphosphate + Geranyl diphosphate (R01658, EC 2.5.1.1). Catalysed by geranylgeranyl diphosphate synthase, type II: V6W80_08140.
2) Geranyl diphosphate + Isopentenyl diphosphate <=> trans,trans-Farnesyl diphosphate. Geranyl diphosphate + Isopentenyl diphosphate <=> Diphosphate + trans,trans-Farnesyl diphosphate (R02003, EC 2.5.1.10). Catalysed by geranylgeranyl diphosphate synthase, type II: V6W80_08140.

The pathway described above: Metabolic pathways - Pseudomonas benzopyrenica
KEGG pathway pben01100
